Nucleotide excision repair - Lysinibacillus sp. PLM2
KEGG pathway lyp03420
Organism: Lysinibacillus sp. PLM2 (Prokaryotes > Bacteria > Bacilli > Lysinibacillus)
The steps and any description are KEGG's general ones. This genome's genes are matched to them by orthology.
Class: Genetic Information Processing > Replication and repair

Genes
  mfd (MTP04_00620): transcription-repair-coupling factor [K03723; EC 5.6.2.4]
  uvrA (MTP04_09860): UvrABC system protein A [K03701]
  uvrB (MTP04_09850): UvrABC system protein B [K03702]
  uvrC_2 (MTP04_26420): UvrABC system protein C [K03703]
  MTP04_03380: DNA helicase [K03657; EC 5.6.2.4]
  helD (MTP04_17680): helicase IV [K03657; EC 5.6.2.4]
  pcrA (MTP04_33980): DNA helicase [K03657; EC 5.6.2.4]
  polA (MTP04_26980): DNA polymerase I [K02335; EC 2.7.7.7]
  ligA (MTP04_33970): DNA ligase [K01972; EC 6.5.1.2]
